SRR9220393.asm1 (Gibbons-Lab/2021_microbiome_course_data): Tryptophan metabolism
Organism: an organism or community that the file does not name
3 reactions and 7 genes.
The model file names no subsystems; reactions are grouped by the subsystem or pathway that their identifiers have in BiGG, VMH, KEGG or MetaCyc, so a group may be only a fragment of its pathway.

1. Aldehyde dehydrogenase (indole-3-acetaldehyde, NAD) (ALDD20x), EC 1.2.1.3
   H2O + Indole 3 acetaldehyde + NAD+ -> 2 H+ + Indole 3 acetate + NADH  (cytosol)
   Genes: k141_231_13 or k141_249_51

2. ODH2E
   2 Oxoadipate + CoA + NAD+ -> CO2 + Glutaryl-CoA mitochondria + NADH  (cytosol)
   Genes: k141_180_161

3. Tryptophan transaminase (TRPTA), EC 2.6.1.27
   2-Oxoglutarate + L-Tryptophan <-> L-Glutamate + Indolepyruvate  (cytosol)
   Genes: k141_101_103 or k141_122_4 or k141_176_27 or k141_74_19

Genes: k141_231_13, k141_249_51, k141_180_161, k141_101_103, k141_122_4, k141_176_27, k141_74_19